One subsystem of Path2Models BMID000000141875, a genome-scale metabolic model of Pseudomonas putida (strain KT2440): 28 reactions and 32 genes.
The model assigns no subsystems; reactions are grouped by the KEGG pathway of their KEGG reaction, so a group may be only a fragment of its pathway. Arrows are two-way because the pipeline did not curate directions.

1. dihydrofolate:NAD+ oxidoreductase, EC 1.5.1.3
   H(+) + NADH(2-) + folate <-> dihydrofolate(2-) + NAD(+)  (intracellular)
   Genes: PP_5132

2. 5,6,7,8-tetrahydrofolate:NAD+ oxidoreductase, EC 1.5.1.3
   H(+) + NADH(2-) + dihydrofolate(2-) <-> (6S)-5,6,7,8-tetrahydrofolate + NAD(+)  (intracellular)
   Genes: PP_4632 or PP_5132

3. 5,6,7,8-tetrahydrofolate:NAD+ oxidoreductase, EC 1.5.1.3
   2 H(+) + 2 NADH(2-) + folate <-> (6S)-5,6,7,8-tetrahydrofolate + 2 NAD(+)  (intracellular)
   Genes: PP_5132

4. 5,6,7,8-tetrahydrofolate:NADP+ oxidoreductase, EC 1.5.1.3
   H(+) + dihydrofolate(2-) + NADPH <-> NADP(+) + (6S)-5,6,7,8-tetrahydrofolate  (intracellular)
   Genes: PP_4632 or PP_5132 or MetaCyc_GIXO_5228_MONOMER

5. dihydrofolate:NADP+ oxidoreductase, EC 1.5.1.3
   H(+) + NADPH + folate <-> dihydrofolate(2-) + NADP(+)  (intracellular)
   Genes: PP_5132

6. 7,8-dihydropteroate:L-glutamate ligase (ADP-forming), EC 6.3.2.12, 6.3.2.17
   H(+) + dihydrofolate(2-) + ADP + phosphate <-> ATP + L-glutamate + 7,8-dihydropteroate  (intracellular)
   Genes: PP_1997 or MetaCyc_GIXO_2055_MONOMER

7. 2-amino-4-hydroxy-6-hydroxymethyl-7,8-dihydropteridine-diphosphate:4-aminobenzoate 2-amino-4-hydroxydihydropteridine-6-methenyltransferase, EC 2.5.1.15
   2-Amino-4-hydroxy-6-hydroxymethyl-7,8-dihydropteridine diphosphate + 4-aminobenzoate <-> diphosphate(3-) + 7,8-dihydropteroate  (intracellular)
   Genes: PP_4717 or MetaCyc_GIXO_4811_MONOMER

8. 2-amino-4-hydroxy-6-hydroxymethyl-7,8-dihydropteridine:4-aminobenzoate 2-amino-4-hydroxydihydropteridine-6-methenyltransferase, EC 2.5.1.15
   H2O + 7,8-dihydropteroate <-> 4-aminobenzoate + 2-amino-6-(hydroxymethyl)-7,8-dihydropteridin-4-ol  (intracellular)
   Genes: PP_4717

9. ATP:2-amino-4-hydroxy-6-hydroxymethyl-7,8-dihydropteridine 6'-pyrophosphotransferase, EC 2.7.6.3
   H(+) + 2-Amino-4-hydroxy-6-hydroxymethyl-7,8-dihydropteridine diphosphate + AMP <-> ATP + 2-amino-6-(hydroxymethyl)-7,8-dihydropteridin-4-ol  (intracellular)
   Genes: PP_0393 or PP_4698 or MetaCyc_GIXO_404_MONOMER or MetaCyc_GIXO_4790_MONOMER

10. 2-amino-4-hydroxy-6-(D-erythro-1,2,3-trihydroxypropyl)-7,8-dihydropteridine glycolaldehyde-lyase, EC 4.1.2.25
   7,8-dihydroneopterin <-> glycolaldehyde + 2-amino-6-(hydroxymethyl)-7,8-dihydropteridin-4-ol  (intracellular)
   Genes: PP_0392 or MetaCyc_GIXO_403_MONOMER

11. 4-amino-4-deoxychorismate pyruvate-lyase, EC 4.1.3.38
   H(+) + pyruvate + 4-aminobenzoate <-> 4-amino-4-deoxychorismate(1-)  (intracellular)
   Genes: PP_1917 or MetaCyc_GIXO_1969_MONOMER or MetaCyc_GIXO_1968_MONOMER

12. chorismate:L-glutamine aminotransferase, EC 2.6.1.85
   chorismate(2-) + L-glutamine zwitterion <-> 4-amino-4-deoxychorismate(1-) + L-glutamate  (intracellular)
   Genes: PP_2329 or MetaCyc_GIXO_2401_MONOMER

13. Tetrahydrofolyl-[Glu](n):L-glutamate gamma-ligase (ADP-forming), EC 6.3.2.17
   Tetrahydrofolyl-[Glu](n) + ATP + L-glutamate <-> Tetrahydrofolyl-[Glu](n) + ADP + phosphate  (intracellular)
   Genes: PP_1997

14. Tetrahydrofolate:L-glutamate gamma-ligase (ADP-forming), EC 6.3.2.17
   ATP + (6S)-5,6,7,8-tetrahydrofolate + L-glutamate <-> a tetrahydrofolate-glutamate + ADP + phosphate  (intracellular)
   Genes: PP_1997

15. GTP 8,9-lyase (cyclic pyranopterin monophosphate-forming), EC 4.1.99.18
   H2O + GTP <-> diphosphate(3-) + cyclic pyranopterin monophosphate hydrate  (intracellular)
   Genes: PP_1292 or PP_1969 or PP_2482 or PP_4597

16. R09395
   cyclic pyranopterin monophosphate hydrate + 2 a sulfur acceptor <-> Molybdopterin  (intracellular)
   Genes: PP_1293 or PP_1294

17. R04638, EC 3.6.1.-, 3.6.1.n4
   H2O + 7,8-dihydroneopterin 3'-triphosphate(4-) <-> H(+) + diphosphate(3-) + 7,8-dihydroneopterin 3'-phosphate(2-)  (intracellular)

18. R04621, EC 3.6.1.-
   phosphate + 7,8-dihydroneopterin <-> 7,8-dihydroneopterin 3'-phosphate(2-) + H2O  (intracellular)

19. 5,6,7,8-tetrahydrofolate:NADP+ oxidoreductase, EC 1.5.1.3
   2 H(+) + 2 NADPH + folate <-> 2 NADP(+) + (6S)-5,6,7,8-tetrahydrofolate  (intracellular)
   Genes: PP_5132

20. 7-aminomethyl-7-carbaguanine:NADP+ oxidoreductase, EC 1.7.1.13
   3 H(+) + 7-cyano-7-deazaguanine + 2 NADPH <-> 7-ammoniomethyl-7-deazaguanine + 2 NADP(+)  (intracellular)
   Genes: PP_2160 or MetaCyc_GIXO_2223_MONOMER

21. GTP 8,9-hydrolase, EC 3.5.4.16
   H(+) + H2O + GTP <-> Formamidopyrimidine nucleoside triphosphate  (intracellular)
   Genes: PP_1823 or PP_2512

22. formamidopyrimidine nucleoside triphosphate amidohydrolase, EC 3.5.4.16
   H2O + Formamidopyrimidine nucleoside triphosphate <-> 2 H(+) + formate + triaminopyrimidine triphosphate  (intracellular)
   Genes: PP_1823 or PP_2512

23. 2,5-Diaminopyrimidine nucleoside triphosphate mutase, EC 3.5.4.16
   H(+) + triaminopyrimidine triphosphate <-> 2,5-Diamino-6-(5'-triphosphoryl-3',4'-trihydroxy-2'-oxopentyl)- amino-4-oxopyrimidine  (intracellular)
   Genes: PP_1823 or PP_2512

24. 2-Amino-4-hydroxy-6-(erythro-1,2,3-trihydroxypropyl) dihydropteridine triphosphate hydrolase, EC 3.5.4.16
   H(+) + H2O + 7,8-dihydroneopterin 3'-triphosphate(4-) <-> 2,5-Diamino-6-(5'-triphosphoryl-3',4'-trihydroxy-2'-oxopentyl)- amino-4-oxopyrimidine  (intracellular)
   Genes: PP_1823 or PP_2512

25. 7-carboxy-7-carbaguanine:ammonia ligase (ADP-forming), EC 6.3.4.20
   H(+) + H2O + 7-cyano-7-deazaguanine + ADP + phosphate <-> NH4(+) + ATP + 7-carboxy-7-deazaguanine  (intracellular)
   Genes: PP_1226

26. 6-carboxy-5,6,7,8-tetrahydropterin ammonia-lyase, EC 4.3.99.3
   H(+) + 6-carboxy-5,6,7,8-tetrahydropterin <-> NH4(+) + 7-carboxy-7-deazaguanine  (intracellular)
   Genes: PP_1225

27. 2-amino-4-hydroxy-6-(erythro-1,2,3-trihydroxypropyl) dihydropteridine triphosphate lyase, EC 4.2.3.12
   H(+) + triphosphate(4-) + 6-pyruvoyl-5,6,7,8-tetrahydropterin <-> H(+) + 7,8-dihydroneopterin 3'-triphosphate(4-)  (intracellular)
   Genes: PP_2341 or MetaCyc_GIXO_2413_MONOMER

28. 7,8-dihydroneopterin 3'-triphosphate acetaldehyde-lyase (6-carboxy-5,6,7,8-tetrahydropterin and triphosphate-forming), EC 4.1.2.50
   H(+) + H2O + 7,8-dihydroneopterin 3'-triphosphate(4-) <-> 2 H(+) + 6-carboxy-5,6,7,8-tetrahydropterin + triphosphate(4-) + acetaldehyde  (intracellular)
   Genes: PP_2341

Genes: PP_4632, PP_5132, MetaCyc_GIXO_5228_MONOMER, PP_2329, MetaCyc_GIXO_2401_MONOMER, PP_1917, MetaCyc_GIXO_1969_MONOMER, MetaCyc_GIXO_1968_MONOMER, PP_1997, MetaCyc_GIXO_2055_MONOMER, PP_4717, MetaCyc_GIXO_4811_MONOMER, PP_0393, PP_4698, MetaCyc_GIXO_404_MONOMER, MetaCyc_GIXO_4790_MONOMER, PP_0392, MetaCyc_GIXO_403_MONOMER, PP_1823, PP_2512, PP_2341, MetaCyc_GIXO_2413_MONOMER, PP_1292, PP_1969, PP_2482, PP_4597, PP_1293, PP_1294, PP_1225, PP_1226, PP_2160, MetaCyc_GIXO_2223_MONOMER

Subsystem: Folate biosynthesis